Peptide metabolism in an organism or community that the file does not name
Subsystem of NausubeliERTm6 (maureencarey/paradigm), a genome-scale metabolic model of an organism or community that the file does not name. It holds 13 reactions.
The model file names no subsystems; reactions are grouped by the subsystem or pathway that their identifiers have in BiGG, VMH, KEGG or MetaCyc, so a group may be only a fragment of its pathway.

1. Metabolism (Formation/Degradation) of TrpThrIle (TRPTHRILEr)
   2 H2O + Tryptophanyl-Threonyl-Isoleucine => L-Isoleucine + L-Threonine + L-Tryptophan  (cytoplasm)

2. Metabolism (Formation/Degradation) of IleProLys (ILEPROLYSr)
   2 H2O + Isolecyl-Prolyl-Lysine => L-Isoleucine + L-Lysine + L-Proline  (cytoplasm)

3. Metabolism (Formation/Degradation) of ValLeuPhe (VALLEUPHEr)
   2 H2O + Valyl-Leucyl-Phenylalanine => L-Leucine + L-Phenylalanine + L-Valine  (cytoplasm)

4. Metabolism (Formation/Degradation) of LeuAsnAsp (LEUASNASPr)
   2 H2O + Leucyl-Asparaginyl-Aspartate => L-Asparagine + L-Aspartate + L-Leucine  (cytoplasm)

5. Metabolism (Formation/Degradation) of IleAsnHis (ILEASNHISr)
   2 H2O + Isoleucyl-Asparaginyl-Histidine => L-Asparagine + L-Histidine + L-Isoleucine  (cytoplasm)

6. Metabolism (Formation/Degradation) of ThrAsntyr (THRASNTYRr)
   2 H2O + Threonyl-Asparaginyl-Tyrosine => L-Asparagine + L-Threonine + L-Tyrosine  (cytoplasm)

7. Metabolism (Formation/Degradation) of LysPheIle (LYSPHEILEr)
   2 H2O + Lysyl-Phenylalanyl-Isoleucine => L-Isoleucine + L-Lysine + L-Phenylalanine  (cytoplasm)

8. Metabolism (Formation/Degradation) of MetMetIle (METMETILEr)
   2 H2O + Methionyl-Methionyl-Isoleucine => L-Isoleucine + 2 L-Methionine  (cytoplasm)

9. Metabolism (Formation/Degradation) of ThrIleArg (THRILEARGr)
   2 H2O + Threonyl-Isoleucyl-Arginine => L-Arginine + L-Isoleucine + L-Threonine  (cytoplasm)

10. Metabolism (Formation/Degradation) of IleArgIle (ILEARGILEr)
   2 H2O + Isoleucyl-Arginyl-Isoleucine => L-Arginine + 2 L-Isoleucine  (cytoplasm)

11. Metabolism (Formation/Degradation) of AsnAsnArg (ASNASNARGr)
   Asparaginyl-Asparaginyl-Arginine + 2 H2O => L-Arginine + 2 L-Asparagine  (cytoplasm)

12. Metabolism (Formation/Degradation) of AspValAsn (ASPVALASNr)
   Aspartyl-Valyl-Asparagine + 2 H2O => L-Asparagine + L-Aspartate + L-Valine  (cytoplasm)

13. Metabolism (Formation/Degradation) of LysLysLys (LYSLYSLYSr)
   2 H2O + Lysyl-Lysyl-Lysine => 3 L-Lysine  (cytoplasm)